AGORA 1.03 Bacteroides faecis MAJ27: Arginine and proline metabolism
Organism: Bacteroides faecis MAJ27
22 reactions and 27 genes.

reaction | equation | compartment | EC | gene rule | PMID
1P4H2CBXLAH: 1-Pyrroline-4-hydroxy-2-carboxylate aminohydrolase (decyclizing) | 1-Pyrroline-4-hydroxy-2-carboxylate + H2O + H+ ⇌ 2,5-Dioxopentanoate + Ammonium | cytosol | - | g.23927.CDS.1066 | -
ACOCT: N-acetylornithine carbamoyltransferase | N(2)-acetyl-L-ornithine + Carbamoyl phosphate → N-Acetyl-L-citrulline + phosphate | cytosol | - | 1077285.3.peg.1185 | -
ACOTA: acetylornithine transaminase | N(2)-acetyl-L-ornithine + 2-Oxoglutarate ⇌ 2-acetamido-5-oxopentanoate + L-glutamate(1-) | cytosol | 2.6.1.11 | 1077285.3.peg.1218 | -
GLU5K: glutamate 5-kinase | ATP + L-glutamate(1-) → ADP + L-Glutamate 5-phosphate | cytosol | 2.7.2.11 | 1077285.3.peg.1187 | -
G5SDr: Glutamate-5-semialdehyde dehydrogenase, reversible | L-Glutamate 5-phosphate + H+ + NADPH ⇌ L-Glutamate 5-semialdehyde + NADP+ + phosphate | cytosol | - | 1077285.3.peg.1186 | -
ORNTAC: ornithine transacetylase | N(2)-acetyl-L-ornithine + L-glutamate(1-) ⇌ N-acetyl-L-glutamate(2-) + Ornithine | cytosol | 2.3.1.35 | 1077285.3.peg.1049 | -
ACGK: acetylglutamate kinase | N-acetyl-L-glutamate(2-) + ATP → N-acetyl-L-gamma-glutamyl phosphate(3-) + ADP | cytosol | 2.7.2.8 | 1077285.3.peg.914 | -
HYPSUCORNS: putative succinylornthine synthesis (hypothetical reaction) | Ornithine + Succinate → H2O + N2-Succinyl-L-ornithine | cytosol | - | - | -
SUCORNTC: N-succinyl-L-ornithine transcarbamylase | Carbamoyl phosphate + N2-Succinyl-L-ornithine → phosphate + N-succinyl-L-citrulline | cytosol | - | - | -
SUCCITRDSs: N-succinyl-L-citrulline desuccinylase (spontaneous) | H2O + N-succinyl-L-citrulline → L-citrulline + H+ + Succinate | cytosol | - | - | -
ARGDC: arginine decarboxylase | L-argininium(1+) + H+ → agmatinium(2+) + CO2 | cytosol | 4.1.1.19 | g.23927.CDS.334 | -
AGMD: Agmantine deiminase | agmatinium(2+) + H2O → N-Carbamoylputrescine + Ammonium | cytosol | - | g.23927.CDS.3134 | -
EHGLAT: L-Erythro-4-Hydroxyglutamate:2-Oxoglutarate Aminotransferase | 2-Oxoglutarate + erythro-4-hydroxy-L-glutamate(1-) → 4-hydroxy-2-oxoglutarate(2-) + L-glutamate(1-) | cytosol | 2.6.1.23 | g.23927.CDS.404 or g.23927.CDS.4654 or g.23927.CDS.1755 or g.23927.CDS.3527 or g.23927.CDS.1031 or g.23927.CDS.3838 or g.23927.CDS.679 or g.23927.CDS.3370 or g.23927.CDS.3432 | -
DDPGA: 2-dehydro-3-deoxy-phosphogluconate aldolase | 4-hydroxy-2-oxoglutarate(2-) ⇌ glyoxylate + pyruvate | cytosol | 4.1.3.16, 4.1.3.42 | (g.23927.CDS.3827 and g.23927.CDS.3827) or g.23927.CDS.3827 | -
GGGABADr: gamma-glutamyl-gamma aminobutyric acid dehydrogenase | gamma-glutamyl-gamma-butyraldehyde + H2O + NADP+ ⇌ gamma-glutamyl-gamma aminobutyric acid + 2 H+ + NADPH | cytosol | 1.2.1.- | g.23927.CDS.969 | -
GGGABARr: Gamma-glutamyl-gamma aminobutyric acid dehydrogenase, NAD | gamma-glutamyl-gamma-butyraldehyde + H2O + NAD+ ⇌ gamma-glutamyl-gamma aminobutyric acid + 2 H+ + NADH | cytosol | - | g.23927.CDS.969 | -
MTAN: methylthioadenosine nucleosidase | 5-Methylthioadenosine + H2O → 5-Methylthio-D-ribose + Adenine | cytosol | 3.2.2.16, 3.2.2.9 | (g.23927.CDS.1093 or g.23927.CDS.956) and (g.23927.CDS.1093 or g.23927.CDS.956) | -
P5CRyr: L-ProlineNADP+ 5-oxidoreductase | NADP+ + L-proline ⇌ 1-Pyrroline-5-carboxylate + 2 H+ + NADPH | cytosol | - | 1077285.3.peg.1217 | -
PRO1x: L-ProlineNAD+ 5-Oxidoreductase | NAD+ + L-proline → 1-Pyrroline-5-carboxylate + 2 H+ + NADH | cytosol | 1.5.1.2, 1.5.99.8 | g.23927.CDS.965 | -
SPMDAT1: Spermidine acetyltransferase | Acetyl-CoA + Spermidine → N(1)-acetylspermidinium(2+) + CoA + H+ | cytosol | 2.3.1.57 | g.23927.CDS.3443 or g.23927.CDS.876 | -
SPMDAT2: Spermidine acetyltransferase (N8) | Acetyl-CoA + Spermidine → CoA + H+ + N(8)-acetylspermidinium(2+) | cytosol | 2.3.1.57, 2.6.1.29 | g.23927.CDS.876 or g.23927.CDS.3443 | -
UREA: urease | H2O + 2 H+ + Urea → CO2 + 2 Ammonium | cytosol | 3.5.1.5 | g.23927.CDS.2996 | -